AGORA2 Escherichia coli KTE49: Beta-alanine metabolism
Organism: Escherichia coli KTE49
8 reactions and 19 genes.

1. Aminobutyraldehyde Dehydrogenase (ABUTD), EC 1.2.1.-, 1.2.1.19, 1.2.1.3
   4-Aminobutanal + H2O + NAD+ -> 4-Aminobutanoate + 2 H+ + NADH  (cytosol)
   Genes: (WP_001296522.1 or WP_001075703.1 or WP_000153502.1 or WP_000115931.1) or A1S7_RS13530 or (WP_000799949.1 or WP_001289165.1 or A1S7_RS03190) or A1S7_RS13640
   Rhea 19108; KEGG R02549; MetaNetX MNXR95191

2. 4-Aminobutyraldehyde:nad[c]+ oxidoreductase (ABUTR), EC 1.2.1.3
   4-Aminobutanal + H2O + NADP+ <-> 4-Aminobutanoate + 2 H+ + NADPH  (cytosol)
   Genes: WP_000153502.1 or WP_001075703.1 or WP_001296522.1 or WP_000115931.1
   MetaNetX MNXR14923

3. Aspartate 1-Decarboxylase (ASP1DC), EC 4.1.1.11, 4.1.1.15
   L-aspartate + H+ -> beta-alanine + CO2  (cytosol)
   Genes: 1182656.3.842.peg
   Rhea 19500; KEGG R00489; MetaNetX MNXR96077

4. beta-Alanyl-N(pai)-methyl-L-histidine hydrolase (BAMHH)
   Anserine + H2O <-> 3-Methylhistidine + beta-alanine  (cytosol)
   Genes: WP_000444561.1

5. N-(D-1-carboxyethyl)-beta-alanine:NAD+ oxidoreductase(beta-alanine-forming) (CEBALAOR)
   beta-Alanopine + H2O + NAD+ <-> beta-alanine + H+ + NADH + Pyruvate  (cytosol)
   Genes: A1S7_RS20965 or A1S7_RS23570 or WP_000624375.1

6. N-Acetyl-beta-alanine amidohydrolase (NABALAAH)
   H2O + N-Acetyl-beta-alanine <-> Acetate + beta-alanine  (cytosol)
   Genes: WP_001296436.1 or WP_000271154.1 or A1S7_RS18015

7. beta-Alanyl-CoA cmmonia-lyase (BACOAAL)
   beta-Alanyl-CoA <-> H+ + Ammonium + acryloyl-CoA(4-)  (cytosol)
   Genes: A1S7_RS00260 or WP_001230098.1

8. Beta-Aminopropion Aldehyde:NAD+ Oxidoreductase (BAMPPALDOX)
   beta-Aminopropion aldehyde + H2O + NAD+ -> beta-alanine + 2 H+ + NADH  (cytosol)
   Genes: (WP_000153502.1 or WP_001296522.1 or WP_001075703.1 or WP_000115931.1) or A1S7_RS13640
   MetaNetX MNXR95891

Genes: WP_001296522.1, WP_001075703.1, WP_000153502.1, WP_000115931.1, A1S7_RS13530, WP_000799949.1, WP_001289165.1, A1S7_RS03190, A1S7_RS13640, 1182656.3.842.peg, A1S7_RS00260, WP_001230098.1, WP_000444561.1, A1S7_RS20965, A1S7_RS23570, WP_000624375.1, WP_001296436.1, WP_000271154.1, A1S7_RS18015